glycerol-3-phosphate to hydrogen peroxide electron transport in an organism or community that the file does not name
Subsystem of filtered-Reactions.tbl (DriesClose/Validation-PaRMMoSaHN), a genome-scale metabolic model of an organism or community that the file does not name. It holds 7 reactions and 1 gene.

reaction | equation | compartment | EC | gene rule | PMID
glycerol-3-phosphate dehydrogenase (menaquinone 7) | Glycerol-3-phosphate + Menaquinone 7 => Glycerone-phosphate + mql7 | cytosol | 1.1.5.3 | MAHDIM_07115 | -
sn-glycerol 3-phosphate:ubiquinone-8 oxidoreductase | Glycerol-3-phosphate + Ubiquinone-8 => Glycerone-phosphate + Ubiquinol-8 | cytosol | 1.1.5.3 | MAHDIM_07115 | -
glycerol-3-phosphate dehydrogenase (menaquinone-8) | Glycerol-3-phosphate + Menaquinone 8 => Glycerone-phosphate + Menaquinol 8 | cytosol | 1.1.5.3 | MAHDIM_07115 | -
anaerobic glycerol-3-phosphate dehydrogenase | Glycerol-3-phosphate + 2-Demethylmenaquinone 8 => Glycerone-phosphate + 2-Demethylmenaquinol 8 | cytosol | 1.1.5.3 | MAHDIM_07115 | -
glycerol-3-phosphate dehydrogenase (methylmenaquinone 7) | Glycerol-3-phosphate + methylmenaquinone 7 => Glycerone-phosphate + methymenaquinol 7 | cytosol | 1.1.5.3 | MAHDIM_07115 | -
sn-glycerol 3-phosphate:ubiquinone oxidoreductase | Glycerol-3-phosphate + Q => Glycerone-phosphate + QH2 | cytosol | 1.1.5.3 | MAHDIM_07115 | -
sn-glycerol 3-phosphate:quinone oxidoreductase | Glycerol-3-phosphate + Chinone => Glycerone-phosphate + Quinol | cytosol | 1.1.5.3 | MAHDIM_07115 | -